One subsystem of output_pathwaytools_LF82 (PaulineGHG/aucomana), a genome-scale metabolic model of an organism or community that the file does not name: 3 reactions and 8 genes.

1. Cytochrome c-type protein torC
   nitrate + 2 a reduced [NapC protein] + 2 H+ → H2O + 2 an oxidized [NapC protein] + nitrite  (extracellular)
   Genes: (LF82_1452) or (LF82_2290) or (LF82_2285) or (LF82_1454) or (LF82_1521)

2. Ferredoxin-type protein napH
   an ubiquinol [cytosol] + 2 an oxidized [NapC protein] [extracellular] → a ubiquinone [cytosol] + 2 H+ [extracellular] + 2 a reduced [NapC protein] [extracellular]
   Genes: (LF82_1457) or (LF82_1458)

3. sn-glycerol 3-phosphate:ubiquinone oxidoreductase
   a ubiquinone + sn-glycerol 3-phosphate → an ubiquinol + glycerone phosphate  (cytosol)
   Genes: LF82_0866

Subsystem: nitrate reduction X (dissimilatory, periplasmic)